# Glyoxylate and dicarboxylate metabolism - Bacillus sp. H15-1
KEGG pathway bach00630
Organism: Bacillus sp. H15-1 (Prokaryotes > Bacteria > Bacilli > Bacillus)
The steps and any description are KEGG's general ones. This genome's genes are matched to them by orthology.
Only part of this genome's gene assignments is listed here.
Class: Metabolism > Carbohydrate metabolism

[Reactions]
Glycine => Ammonia. Glycine + Tetrahydrofolate + NAD+ <=> 5,10-Methylenetetrahydrofolate + Ammonia + CO2 + NADH + H+ (R01221, EC 1.4.1.27). Catalysed by glycine cleavage system H protein: BSZ43_17085.
Acetyl-CoA + Oxaloacetate <=> Citrate. Citrate + CoA <=> Acetyl-CoA + H2O + Oxaloacetate (R00351, EC 2.3.3.1). Catalysed by citrate synthase: BSZ43_20165.
Formate <=> CO2. Formate + NAD+ <=> H+ + CO2 + NADH (R00519, EC 1.17.1.9). Catalysed by formate dehydrogenase major subunit: BSZ43_10945, BSZ43_13665.

[Modules complete in this genome]
Glyoxylate cycle (M00012)
